A KEGG organism pathway
Organism: Chlamydia pneumoniae CWL029 (Prokaryotes > Bacteria > Chlamydiota > Chlamydia)
Genes are placed on KEGG's reference pathway by orthology. The organism may not use every step.

[Reactions]
* Sulfite => Hydrogen sulfide. Hydrogen sulfide + 3 NADP+ + 3 H2O <=> Sulfite + 3 NADPH + 3 H+ (R00858, EC 1.8.1.2). Catalysed by sulfite reductase (NADPH) flavoprotein alpha-component: cysJ (CPn_0548).

The pathway described above: Sulfur cycle - Chlamydia pneumoniae CWL029
KEGG pathway cpn01320
Class: Pathway map
